One subsystem of Bacillus subtilis subsp. subtilis str. 168 SEED model (ModelSEED/ProjectNotebooks), a genome-scale metabolic model of Bacillus subtilis subsp. subtilis str. 168: 4 reactions and 5 genes.
The model file names no subsystems; reactions are grouped by the subsystem or pathway that their identifiers have in BiGG, VMH, KEGG or MetaCyc, so a group may be only a fragment of its pathway.

reaction | equation | compartment | EC | gene rule | PMID
(R,R)-Butane-2,3-diol:NAD+ oxidoreductase | NAD + BDOH <-> NADH + H+ + ACTN | cytosol | 1.1.1.4 | peg.624 | -
ATP:butyrate 1-phosphotransferase | ATP + H+ + Butyrate <-> ADP + Butanoylphosphate | cytosol | 2.7.2.7 | peg.2411 | -
Butanoyl-CoA:orthophosphate butanoyltransferase | Phosphate + H+ + Butyryl-CoA <-> CoA + Butanoylphosphate | cytosol | 2.3.1.19 | (peg.2413) or (peg.3772) | -
(R)-Malate:NAD+ oxidoreductase (decarboxylating) | NAD + D-Malate -> NADH + CO2 + Pyruvate | cytosol | 1.1.1.83 | BG11222 | -

Genes: peg.624, peg.2411, BG11222, peg.2413, peg.3772

Subsystem: Butanoate metabolism